Arginine and proline metabolism in an organism or community that the file does not name
Subsystem of SRR9205843.asm1 (Gibbons-Lab/2021_microbiome_course_data), a genome-scale metabolic model of an organism or community that the file does not name. It holds 29 reactions and 20 genes.
The model file names no subsystems; reactions are grouped by the subsystem or pathway that their identifiers have in BiGG, VMH, KEGG or MetaCyc, so a group may be only a fragment of its pathway.

1. Acetylornithine deacetylase (ACODA), EC 3.5.1.14, 3.5.1.16
   N2-Acetyl-L-ornithine + H2O => Acetate + Ornithine  (cytosol)
   Genes: k141_177_174

2. Ornithine carbamoyltransferase (OCBT), EC 2.1.3.3
   Carbamoyl phosphate + Ornithine <=> L-Citrulline + H+ + Phosphate  (cytosol)
   Genes: k141_177_359

3. Argininosuccinate synthase (ARGSS), EC 6.3.4.5
   L-Aspartate + ATP + L-Citrulline => AMP + N(omega)-(L-Arginino)succinate + H+ + Diphosphate  (cytosol)
   Genes: k141_177_377 or k141_177_411

4. Argininosuccinate lyase (ARGSL), EC 4.3.2.1
   N(omega)-(L-Arginino)succinate <=> L-Arginine + Fumarate  (cytosol)
   Genes: k141_177_377

5. Arginine decarboxylase (ARGDC), EC 4.1.1.19
   L-Arginine + H+ => Agmatine + CO2  (cytosol)
   Genes: k141_177_57

6. L Arginine pyruvate transaminase (ARUH), EC 2.6.1.84
   L-Arginine + Pyruvate <=> 2-Oxoarginine + L-Alanine  (cytosol)
   Genes: k141_195_6

7. Ornithine transaminase (ORNTA), EC 2.6.1.13
   2-Oxoglutarate + Ornithine <=> L-Glutamate 5-semialdehyde + L-Glutamate  (cytosol)
   Genes: k141_177_409

8. L-glutamate 5-semialdehyde dehydratase (spontaneous) (G5SADs)
   L-Glutamate 5-semialdehyde => 1-Pyrroline-5-carboxylate + H2O + H+  (cytosol)
   Genes: none (spontaneous)

9. Pyrroline-5-carboxylate reductase (P5CR), EC 1.5.1.2
   1-Pyrroline-5-carboxylate + 2 H+ + NADPH => NADP+ + L-Proline  (cytosol)
   Genes: k141_182_49

10. Pyrroline-5-carboxylate reductase(nadh) (P5CRx), EC 1.5.1.2, 1.5.99.8
   1-Pyrroline-5-carboxylate + 2 H+ + NADH => NAD+ + L-Proline  (cytosol)
   Genes: k141_177_408 or k141_182_49

11. N-acetylglutamate synthase (ACGS), EC 2.3.1.1
   Acetyl-CoA + L-Glutamate => N-Acetyl-L-glutamate + CoA + H+  (cytosol)
   Genes: k141_81_152

12. Acetylglutamate kinase (ACGK), EC 2.7.2.8
   N-Acetyl-L-glutamate + ATP => N-Acetyl-L-glutamyl 5-phosphate + ADP  (cytosol)
   Genes: k141_177_58

13. N-acetyl-g-glutamyl-phosphate reductase (AGPR), EC 1.2.1.38
   N-Acetyl-L-glutamate 5-semialdehyde + NADP+ + Phosphate <=> N-Acetyl-L-glutamyl 5-phosphate + H+ + NADPH  (cytosol)
   Genes: k141_177_410

14. Acetylornithine transaminase (ACOTA), EC 2.6.1.11
   N2-Acetyl-L-ornithine + 2-Oxoglutarate <=> N-Acetyl-L-glutamate 5-semialdehyde + L-Glutamate  (cytosol)
   Genes: k141_177_409

15. N-acetylornithine deacetylase (NACODA)
   N-Acetyl-L-glutamate 5-semialdehyde + H2O => Acetate + L-Glutamate 5-semialdehyde  (cytosol)
   Genes: k141_177_174

16. Glutamate 5-kinase (GLU5K), EC 2.7.2.11
   ATP + L-Glutamate => ADP + L-Glutamate 5-phosphate  (cytosol)
   Genes: k141_177_360 or k141_177_363

17. Glutamate-5-semialdehyde dehydrogenase (G5SD), EC 1.2.1.41
   L-Glutamate 5-phosphate + H+ + NADPH => L-Glutamate 5-semialdehyde + NADP+ + Phosphate  (cytosol)
   Genes: k141_177_360

18. Glutamate 5 semialdehyde dehydrogenase (G5SD2), EC 1.2.1.41
   L-Glutamate 5-phosphate + H+ + NADH => L-Glutamate 5-semialdehyde + NAD+ + Phosphate  (cytosol)
   Genes: k141_177_360

19. Aminopeptidase (pro-gly) (AMPTASEPG)
   H2O + L-Prolinylglycine => Glycine + L-Proline  (cytosol)
   Genes: k141_122_130 or k141_214_118

20. Arginine decarboxylase (ARGDCpp), EC 4.1.1.19
   L-Arginine + H+ => Agmatine + CO2  (periplasm)
   Genes: k141_177_57

21. Carbamoyl-phosphate synthase (glutamine-hydrolysing) (CBPS), EC 6.3.5.5
   2 ATP + L-Glutamine + H2O + Bicarbonate => 2 ADP + Carbamoyl phosphate + L-Glutamate + 2 H+ + Phosphate  (cytosol)
   Genes: k141_160_113 or k141_160_114 or (k141_122_303 and k141_160_113) or (k141_160_113 and k141_160_114)

22. 5-methylthioribose kinase (MTRK), EC 2.7.1.100
   5-Methylthio-D-ribose + ATP => 5-Methylthio-5-deoxy-D-ribose 1-phosphate + ADP + H+  (cytosol)

23. 5-methylthioribose-1-phosphate isomerase (MTRI), EC 5.3.1.23
   5-Methylthio-5-deoxy-D-ribose 1-phosphate <=> 5-Methylthio-5-deoxy-D-ribulose 1-phosphate  (cytosol)

24. 5-Methylthio-5-deoxy-D-ribulose 1-phosphate dehydratase (MDRPD), EC 4.2.1.109
   5-Methylthio-5-deoxy-D-ribulose 1-phosphate => 2,3-diketo-5-methylthio-1-phosphopentane + H2O  (cytosol)

25. L erythro 4 Hydroxyglutamate2 oxoglutarate aminotransferase (EHGLAT), EC 2.6.1.23
   2-Oxoglutarate + L erythro 4 Hydroxyglutamate => 4 Hydroxy 2 oxoglutarate + L-Glutamate  (cytosol)
   Genes: k141_195_6 or k141_81_155

26. Trans-4-Hydroxy-L-proline:NAD+ 5-oxidoreductase Arginine and proline metabolism EC:1.5.1.2 (HPROx), EC 1.5.1.12
   Trans 4 Hydroxy L proline + NAD+ <=> L 1 Pyrroline 3 hydroxy 5 carboxylate + 2 H+ + NADH  (cytosol)

27. L-1-pyrroline-3-hydroxy-5-carboxylate dehydrogenase (PHCD), EC 1.2.1.88, 1.5.1.12
   L 1 Pyrroline 3 hydroxy 5 carboxylate + 2 H2O + NAD+ => L erythro 4 Hydroxyglutamate + H+ + NADH  (cytosol)

28. PY5CCR
   L 1 Pyrroline 3 hydroxy 5 carboxylate + NADH + 2 H+ => Trans 4 Hydroxy L proline + NAD+  (cytosol)
   Genes: k141_182_49

29. PY5CCR2
   L 1 Pyrroline 3 hydroxy 5 carboxylate + NADPH + 2 H+ => Trans 4 Hydroxy L proline + NADP+  (cytosol)
   Genes: k141_182_49

Genes: k141_177_58, k141_81_152, k141_177_174, k141_177_409, k141_177_410, k141_122_130, k141_214_118, k141_177_57, k141_177_377, k141_177_411, k141_195_6, k141_160_113, k141_160_114, k141_122_303, k141_81_155, k141_177_360, k141_177_363, k141_177_359, k141_182_49, k141_177_408